One subsystem of 1658109.0 (lanl/friendlyNets), a genome-scale metabolic model of Candidatus Stoquefichus sp. SB1: 3 reactions and 1 gene.
The model file names no subsystems; reactions are grouped by the subsystem or pathway that their identifiers have in BiGG, VMH, KEGG or MetaCyc, so a group may be only a fragment of its pathway.

reaction | equation | compartment | EC | gene rule | PMID
Biotin:CoA ligase (AMP-forming) | BIOT + ATP → PPi + Biotinyl-5-AMP | cytosol | 6.2.1.11, 6.3.4.10, 6.3.4.11 | WP_050636331.1 | -
Biotinyl-5'-AMP:apo-[carboxylase] ligase (AMP-forming) | Biotinyl-5-AMP + Apo-[carboxylase] ⇌ AMP + H+ + Holo-[carboxylase] | cytosol | 6.3.4.10, 6.3.4.11, 6.3.4.15 | WP_050636331.1 | -
S-Adenosyl-L-methionine:8-amino-7-oxononanoate aminotransferase | 8-Amino-7-oxononanoate + S-Adenosyl-L-methionine → 7-8-Diaminononanoate + S-Adenosyl-4-methylthio-2-oxobutanoate | cytosol | 2.6.1.62 | - | -

Subsystem: Biotin metabolism